De Novo Triacylglycerol Biosynthesis TG(8:0/i-24:0/i-19:0) (SMP0037860, PW038763)

Organism: Homo sapiens
Category: Metabolic

Description
A triglyceride (TG, triacylglycerol, TAG, or triacylglyceride) is an ester derived from glycerol and three fatty acids. Triglycerides are the main constituents of body fat in humans and other animals, as well as vegetable fat. They are also present in the blood to enable the bidirectional transference of adipose fat and blood glucose from the liver, and are a major component of human skin oils. (Wikipedia) De novo biosynthesis of triglycerides is also known as the phosphatidic acid pathway, and it is mainly associated with the liver and adipose tissue. All membrane-localized enzymes are coloured dark green in the image. First, dihydroxyacetone phosphate (or glycerone phosphate) from glycolysis is used by the cytosolic enzyme glycerol-3-phosphate dehydrogenase [NAD(+)] to synthesize sn-glycerol 3-phosphate. Second, the mitochondrial outer membrane enzyme glycerol-3-phosphate acyltransferase esterifies an acyl-group to the sn-1 position of sn-glycerol 3-phosphate to form 1-acyl-sn-glycerol 3-phosphate (lysophosphatidic acid or LPA). The next three steps are localized to the endoplasmic reticulum membrane. The enzyme 1-acyl-sn-glycerol-3-phosphate acyltransferase converts LPA into phosphatidic acid (1,2-diacyl-sn-glycerol 3-phosphate) by esterifying an acyl-group to the sn-2 position of the glycerol backbone. Next, magnesium-dependent phosphatidate phosphatase catalyzes the conversion of phosphatidic acid into diacylglycerol. Last, the enzyme diacylglycerol O-acyltransferase synthesizes triacylglycerol from diacylglycerol and a fatty acyl-CoA.

Steps
1. NADH + Dihydroxyacetone phosphate + Hydrogen Ion => NAD + Glycerol 3-phosphate; enzyme: Glycerol-3-phosphate dehydrogenase [NAD(+)], cytoplasmic (GPD1)
2. Octanoyl-CoA + Glycerol 3-phosphate => Coenzyme A + LPA(8:0/0:0); enzyme: Glycerol-3-phosphate acyltransferase 1, mitochondrial (GPAM)
3. LPA(8:0/0:0) + Isotetracosanoyl-CoA => Coenzyme A + PA(8:0/i-24:0); enzyme: 1-acyl-sn-glycerol-3-phosphate acyltransferase alpha (AGPAT1)
4. Water + PA(8:0/i-24:0) => DG(8:0/i-24:0/0:0) + Phosphate; enzyme: Phosphatidate phosphatase LPIN1 (LPIN1)
5. Isononadecanoyl-CoA + DG(8:0/i-24:0/0:0) => Coenzyme A + TG(8:0/i-24:0/i-19:0); enzyme: Diacylglycerol O-acyltransferase 1 (DGAT1)

Linked pathways
Glycolysis via Dihydroxyacetone phosphate

Proteins
Glycerol-3-phosphate acyltransferase 1, mitochondrial (GPAM, Q9HCL2); Glycerol-3-phosphate dehydrogenase [NAD(+)], cytoplasmic (GPD1, P21695); 1-acyl-sn-glycerol-3-phosphate acyltransferase alpha (AGPAT1, Q99943); Diacylglycerol O-acyltransferase 1 (DGAT1, O75907); Phosphatidate phosphatase LPIN1 (LPIN1, Q14693)

Metabolites
Coenzyme A; DG(8:0/i-24:0/0:0); Dihydroxyacetone phosphate; Glycerol 3-phosphate; Hydrogen Ion; Isononadecanoyl-CoA; Isotetracosanoyl-CoA; LPA(8:0/0:0); NAD; NADH; Octanoyl-CoA; PA(8:0/i-24:0); Phosphate; TG(8:0/i-24:0/i-19:0); Water

References
PMID 18238778, PMID 21873652, PMID 16214399, PMID 8944226, PMID 24549054, PMID 7772607, PMID 14702039, PMID 17974005